SRR9220645.asm1 (Gibbons-Lab/2021_microbiome_course_data): Thiamine metabolism
Organism: an organism or community that the file does not name
3 reactions and 2 genes.
The model file names no subsystems; reactions are grouped by the subsystem or pathway that their identifiers have in BiGG, VMH, KEGG or MetaCyc, so a group may be only a fragment of its pathway.

1. Thiamin phosphatase (THMP), EC 3.1.3.2
   H2O + Thiamin monophosphate -> Phosphate + Thiamin  (cytosol)
   Genes: k141_122_47
   MetaNetX MNXR138861

2. Thiamine diphosphokinase (TMDPK), EC 2.7.6.2
   ATP + Thiamin -> AMP + H+ + Thiamine diphosphate  (cytosol)
   Genes: k141_61_39
   MetaNetX MNXR138867

3. Thiaminase (TMN), EC 3.5.99.2
   H2O + Thiamin -> 4-Amino-5-hydroxymethyl-2-methylpyrimidine + 4-Methyl-5-(2-hydroxyethyl)-thiazole + H+  (cytosol)
   MetaNetX MNXR138876